AGORA2 Bacillus wiedmannii BAG2X1 2: Vitamin B2 metabolism
Organism: Bacillus wiedmannii BAG2X1 2
13 reactions and 14 genes.

reaction | equation | compartment | EC | gene rule | PMID
3,4-Dihydroxy-2-butanone-4-phosphate synthase | D-ribulose 5-phosphate(2-) => 3,4-dihydroxy-2-butanone 4-phosphate + Formate + H+ | cytosol | 4.1.99.12 | 1053180.3.1463_6.peg | -
riboflavin synthase | 4-(1-D-Ribitylamino)-5-aminouracil + 3,4-dihydroxy-2-butanone 4-phosphate => 6,7-Dimethyl-8-(1-D-ribityl)lumazine + 2 H2O + phosphate | cytosol | 2.5.1.9 | 1053180.3.1462_8.peg | -
riboflavin synthase | 2 6,7-Dimethyl-8-(1-D-ribityl)lumazine => 4-(1-D-Ribitylamino)-5-aminouracil + Riboflavin | cytosol | 2.5.1.9 | 1053180.3.1464_10.peg | -
Riboflavin Kinase | ATP + Riboflavin => ADP + FMN + H+ | cytosol | 2.7.1.26 | 1053180.3.1773_17_19.peg | -
FMN Adenylyltransferase | ATP + FMN + H+ => FAD + Diphosphate | cytosol | 2.7.7.2 | 1053180.3.1773_17_19.peg | -
diaminohydroxyphosphoribosylaminopryrimidine deaminase (25drapp) | 2,5-Diamino-6-(ribosylamino)-4-(3H)-pyrimidinone 5-phosphate + H2O + H+ => 5-Amino-6-(5-phosphoribosylamino)uracil + Ammonium | cytosol | 3.5.4.26 | 1053180.3.1465_2_5.peg | -
5-amino-6-(5-phosphoribosylamino)uracil reductase | 5-Amino-6-(5-phosphoribosylamino)uracil + H+ + NADPH => 5-Amino-6-(5-phosphoribitylamino)uracil + NADP+ | cytosol | 1.1.1.193 | 1053180.3.1465_2_5.peg | -
pyrimidine phosphatase | 5-Amino-6-(5-phosphoribitylamino)uracil + H2O => 4-(1-D-Ribitylamino)-5-aminouracil + phosphate | cytosol | 3.1.3.- | - | -
Ferroxidase | 4 Fe2+ + 4 H+ + O2 => 4 Fe3+ + 2 H2O | cytosol | 1.16.3.1 | Bacillus_wiedmannii_BAG2X1_2__.RAST.CDS.517 or Bacillus_wiedmannii_BAG2X1_2__.RAST.CDS.3908 | -
GTP cyclohydrolase II | GTP + 3 H2O => 2,5-Diamino-6-hydroxy-4-(5-phosphoribosylamino)-pyrimidine + Formate + 2 H+ + Diphosphate | cytosol | 3.5.4.25 | 1053180.3.1463_6.peg | -
diaminohydroxyphosphoribosylaminopyrimidine deaminase | 2,5-Diamino-6-hydroxy-4-(5-phosphoribosylamino)-pyrimidine + H2O + H+ => 5-Amino-6-(5-phosphoribosylamino)uracil + Ammonium | cytosol | 3.5.4.26 | Bacillus_wiedmannii_BAG2X1_2__.RAST.CDS.1481 and Bacillus_wiedmannii_BAG2X1_2__.RAST.CDS.1481 | -
GTP diphosphokinase | ATP + GTP => AMP + Guanosine 3-diphosphate 5-triphosphate + H+ | cytosol | 2.7.6.5 | Bacillus_wiedmannii_BAG2X1_2__.RAST.CDS.1180 or Bacillus_wiedmannii_BAG2X1_2__.RAST.CDS.2941 or (Bacillus_wiedmannii_BAG2X1_2__.RAST.CDS.1241 or Bacillus_wiedmannii_BAG2X1_2__.RAST.CDS.4709) | -
5-Nucleotidase (dTMP) | H2O + NMN => phosphate + N-Ribosylnicotinamide | cytosol | 3.1.3.35, 3.1.3.5, 3.1.3.89 | Bacillus_wiedmannii_BAG2X1_2__.RAST.CDS.2648 or Bacillus_wiedmannii_BAG2X1_2__.RAST.CDS.1491 | -